AGORA2 Escherichia coli PA19: CoA synthesis
Organism: Escherichia coli PA19
12 reactions and 11 genes.

- 3-methyl-2-oxobutanoate + Water + 5,10-Methylenetetrahydrofolate => 2-Dehydropantoate + 5,6,7,8-Tetrahydrofolate in the cytosol. 3-methyl-2-oxobutanoate hydroxymethyltransferase (EC 2.1.2.11), encoded by 1051351.3.227.peg.
- 2-Dehydropantoate + proton + Nicotinamide adenine dinucleotide phosphate - reduced => Nicotinamide adenine dinucleotide phosphate + (R)-Pantoate in the cytosol. 2-dehydropantoate 2-reductase (EC 1.1.1.169), encoded by 1051351.3.568.peg.
- beta-alanine + ATP + (R)-Pantoate => AMP + proton + (R)-Pantothenate + Diphosphate in the cytosol. pantothenate synthase (EC 6.3.2.1), encoded by 1051351.3.226.peg.
- ATP + (R)-Pantothenate => D-4-Phosphopantothenate + ADP + proton in the cytosol. Pantothenate Kinase (EC 2.7.1.33), encoded by 1051351.3.4800_7.peg.
- D-4-Phosphopantothenate + ATP + L-cysteine => N-((R)-4-Phosphopantothenoyl)-L-cysteine + AMP + proton + Diphosphate in the cytosol. Phosphopantothenate-Cysteine Ligase (EC 6.3.2.-, 6.3.2.5), encoded by BB98_RS04080.
- N-((R)-4-Phosphopantothenoyl)-L-cysteine + proton => Carbon dioxide + Pantetheine 4-phosphate in the cytosol. Phosphopantothenoylcysteine Decarboxylase (EC 4.1.1.36), encoded by 1051351.3.4336.peg.
- ATP + proton + Pantetheine 4-phosphate => Dephospho-CoA + Diphosphate in the cytosol. Phosphopantetheine Adenylyltransferase (Ec 2.7.7.3), encoded by 1051351.3.4331_15.peg.
- ATP + Dephospho-CoA => ADP + Coenzyme A + proton in the cytosol. Dephospho Coenzyme A Kinase (EC 2.7.1.24), encoded by 1051351.3.194_12.peg.
- ATP + pantetheine <=> ADP + proton + Pantetheine 4-phosphate in the cytosol. ATP:Pantothenate 4-Phosphotransferase (EC 2.7.1.33), encoded by 1051351.3.4800_7.peg.
- D-4-Phosphopantothenate + CTP + L-cysteine => N-((R)-4-Phosphopantothenoyl)-L-cysteine + CMP + proton + Diphosphate in the cytosol. (R)-4-Phosphopantothenate:L-Cysteine Ligase Ec:6.3.2.5, encoded by 1051351.3.4336.peg.
- apoprotein + Coenzyme A => acyl carrier protein + proton + adenosine 3,5-bismonophosphate(4-) in the cytosol. acyl-carrier protein synthase (EC 2.7.8.7), encoded by BB98_RS17875 or BB98_RS09245.
- acyl carrier protein + Water => apoprotein + proton + Pantetheine 4-phosphate in the cytosol. [acyl-carrier-protein] phosphodiesterase (EC 3.1.4.14), encoded by BB98_RS21210.